Pantothenate and CoA biosynthesis in Campylobacter fetus subsp. fetus 82-40
Subsystem of 360106.6 (emmamglass/PATHGENN), a genome-scale metabolic model of Campylobacter fetus subsp. fetus 82-40. It holds 14 reactions and 13 genes.
The model file names no subsystems; reactions are grouped by the subsystem or pathway that their identifiers have in BiGG, VMH, KEGG or MetaCyc, so a group may be only a fragment of its pathway.
Gene identifiers with a prefix, such as cff:CFF8240_1150, appear to be sequence matches in KEGG and can belong to other species.

1. ATP:pantothenate 4'-phosphotransferase, EC 2.7.1.33, 2.7.1.34
   Pantetheine + ATP <-> Phosphopantetheine + ADP + H+  (cytosol)
   Genes: cff:CFF8240_1150

2. Dephospho-CoA nucleotidohydrolase, EC 3.6.1.9
   H2O + Dephospho-CoA <-> AMP + 2 H+ + Phosphopantetheine  (cytosol)
   Genes: nah:F5544_28270

3. Pantetheine-Phosphate Adenylyltransferase, EC 2.7.7.3
   ATP + Phosphopantetheine -> PPi + Dephospho-CoA  (cytosol)
   Genes: cff:CFF8240_0892

4. Dephospho-Coa Kinase, EC 2.7.1.24
   Dephospho-CoA + ATP -> ADP + CoA + H+  (cytosol)
   Genes: cff:CFF8240_1772

5. ATP:pantothenate 4'-phosphotransferase, EC 2.7.1.33
   PAN + ATP <-> 4-phosphopantothenate + ADP + H+  (cytosol)
   Genes: cff:CFF8240_1150

6. (R)-4'-Phosphopantothenate:L-Cysteine Ligase, EC 6.3.2.5
   L-Cysteine + 4-phosphopantothenate + CTP -> PPi + CMP + 2 H+ + (R)-4'-Phosphopantothenoyl-L-cysteine  (cytosol)
   Genes: cff:CFF8240_0752

7. ATP:pantothenate 4'-phosphotransferase, EC 2.7.1.33
   N-Pantothenoylcysteine + ATP <-> (R)-4'-Phosphopantothenoyl-L-cysteine + ADP + H+  (cytosol)
   Genes: cff:CFF8240_1150

8. N-[(R)-4'-Phosphopantothenoyl]-L-cysteine carboxy-lyase, EC 4.1.1.36
   (R)-4'-Phosphopantothenoyl-L-cysteine + H+ -> CO2 + Phosphopantetheine  (cytosol)
   Genes: cff:CFF8240_0752

9. CoA:apo-[acyl-carrier-protein] pantetheinephosphotransferase, EC 2.7.8.-, 2.7.8.7
   apo-ACP + CoA <-> Adenosine 3-5-bisphosphate + ACP  (cytosol)
   Genes: cff:CFF8240_0921 or nci:NCTC10296_00707

10. Acetolactate Synthase, EC 2.2.1.6
   2 Pyruvate + H+ -> ALCTT + CO2  (cytosol)
   Genes: cff:CFF8240_0816 or cff:CFF8240_0817

11. 2,3-Dihydroxy-3-Methylbutanoate:Nadp+ Oxidoreductase (Isomerizing), EC 1.1.1.86
   NADPH + H+ + ALCTT <-> NADP + 2,3-Dihydroxy-isovalerate  (cytosol)
   Genes: cff:CFF8240_1127

12. 2,3-Dihydroxy-3-methylbutanoate hydro-lyase, EC 4.2.1.9
   2,3-Dihydroxy-isovalerate -> H2O + 3-Methyl-2-oxobutanoate  (cytosol)
   Genes: cff:CFF8240_1752

13. 3-CH3-2-OXOBUTANOATE-OH-CH3-XFER-RXN, EC 2.1.2.11
   H2O + 3-Methyl-2-oxobutanoate + 5-10-Methylenetetrahydrofolate <-> 2-Dehydropantoate + Tetrahydrofolate  (cytosol)
   Genes: cff:CFF8240_0469

14. (R)-Pantoate:NADP+ 2-oxidoreductase, EC 1.1.1.169
   NADP + Pantoate <-> NADPH + H+ + 2-Dehydropantoate  (cytosol)
   Genes: sdz:Asd1617_00381

Genes: cff:CFF8240_1150, cff:CFF8240_1752, cff:CFF8240_0752, cff:CFF8240_0921, nci:NCTC10296_00707, cff:CFF8240_1772, nah:F5544_28270, cff:CFF8240_0469, cff:CFF8240_0816, cff:CFF8240_0817, cff:CFF8240_1127, cff:CFF8240_0892, sdz:Asd1617_00381